One subsystem of AGORA2 Streptococcus agalactiae GB00922, a genome-scale metabolic model of Streptococcus agalactiae GB00922, version 2.01: 10 reactions and 11 genes.

- 2-Dehydropantoate <-> 3-methyl-2-oxobutanoate + formaldehyde in the cytosol. 2 dehydropantoate formaldehyde lyase 3 methyl 2 oxobutanoate forming, encoded by SAG0359_RS118830.
- apoprotein + CoA -> acyl carrier protein + H+ + adenosine 3,5-bismonophosphate(4-) in the cytosol. acyl-carrier protein synthase (EC 2.7.8.7), encoded by SAG0359_RS114310 or (SAG0359_RS114235 or WP_000448257.1).
- 2-Dehydropantoate + H+ + NADPH -> NADP+ + (R)-Pantoate in the cytosol. 2-dehydropantoate 2-reductase (EC 1.1.1.169), encoded by 1154950.3.1784.peg.
- ATP + (R)-Pantothenate -> D-4-Phosphopantothenate + ADP + H+ in the cytosol. Pantothenate Kinase (EC 2.7.1.33), encoded by 1154950.3.1066_7.peg.
- D-4-Phosphopantothenate + ATP + L-cysteine -> N-((R)-4-Phosphopantothenoyl)-L-cysteine + AMP + H+ + Diphosphate in the cytosol. Phosphopantothenate-Cysteine Ligase (EC 6.3.2.-, 6.3.2.5), encoded by SAG0359_RS115595.
- N-((R)-4-Phosphopantothenoyl)-L-cysteine + H+ -> CO2 + Pantetheine 4-phosphate in the cytosol. Phosphopantothenoylcysteine Decarboxylase (EC 4.1.1.36), encoded by 1154950.3.1206.peg.
- ATP + H+ + Pantetheine 4-phosphate -> Dephospho-CoA + Diphosphate in the cytosol. Phosphopantetheine Adenylyltransferase (Ec 2.7.7.3), encoded by 1154950.3.739_15.peg.
- ATP + Dephospho-CoA -> ADP + CoA + H+ in the cytosol. Dephospho Coenzyme A Kinase (EC 2.7.1.24), encoded by 1154950.3.1651_12.peg.
- ATP + pantetheine <-> ADP + H+ + Pantetheine 4-phosphate in the cytosol. ATP:Pantothenate 4-Phosphotransferase (EC 2.7.1.33), encoded by 1154950.3.1066_7.peg.
- D-4-Phosphopantothenate + CTP + L-cysteine -> N-((R)-4-Phosphopantothenoyl)-L-cysteine + CMP + H+ + Diphosphate in the cytosol. (R)-4-Phosphopantothenate:L-Cysteine Ligase Ec:6.3.2.5, encoded by 1154950.3.1205.peg.

Genes: SAG0359_RS118830, SAG0359_RS114310, SAG0359_RS114235, WP_000448257.1, 1154950.3.1651_12.peg, 1154950.3.1784.peg, 1154950.3.1066_7.peg, 1154950.3.1206.peg, SAG0359_RS115595, 1154950.3.739_15.peg, 1154950.3.1205.peg

Subsystem: CoA synthesis